The Consensus Genome-Scale Metabolic Model of Yeast (vttresearch/Comp2GPR): Arachidonic acid metabolism
Organism: Saccharomyces cerevisiae S288C
6 reactions and 1 gene.

1. leukotriene A4 hydrolase (r_0703), EC 3.3.2.6
   H2O + leukotriene A4 ⇌ (5S,6S)-di-HETE  (cytoplasm)
   Genes: LAP2
   Evidence: PMID 11601994

2. leukotriene A4 hydrolase (r_0704), EC 3.3.2.6
   H2O + leukotriene A4 ⇌ (5S,6S)-di-HETE  (nucleus)
   Genes: LAP2
   Evidence: PMID 11601994

3. leukotriene A4 hydrolase (r_0705), EC 3.3.2.6
   H2O + leukotriene A4 ⇌ Delta(6)-trans,Delta(8)-cis-leukotriene B4  (cytoplasm)
   Genes: LAP2
   Evidence: PMID 11601994

4. leukotriene A4 hydrolase (r_0706), EC 3.3.2.6
   H2O + leukotriene A4 ⇌ Delta(6)-trans,Delta(8)-cis-leukotriene B4  (nucleus)
   Genes: LAP2
   Evidence: PMID 11601994

5. leukotriene A4 hydrolase (r_0707), EC 3.3.2.6
   H2O + leukotriene A4 ⇌ leukotriene B4  (cytoplasm)
   Genes: LAP2
   Evidence: PMID 11601994

6. leukotriene A4 hydrolase (r_0708), EC 3.3.2.6
   H2O + leukotriene A4 ⇌ leukotriene B4  (nucleus)
   Genes: LAP2
   Evidence: PMID 11601994